One subsystem of unknown_taxon_SEED_model (opencobra/COBRA.papers), a genome-scale metabolic model of Achromobacter insuavis: 22 reactions and 16 genes.
The model file names no subsystems; reactions are grouped by the subsystem or pathway that their identifiers have in BiGG, VMH, KEGG or MetaCyc, so a group may be only a fragment of its pathway.

1. Uroporphyrinogen I carboxy-lyase, EC 4.1.1.37
   4 H+ + UroporphyrinogenI <=> 4 CO2 + CoproporphyrinogenI  (cytosol_0)
   Genes: Achromobacter_insuavis_AXX_A__.RAST.CDS.2535

2. 5 aminolevulinate hydro lyase adding 5 aminolevulinate and cyclizing porphobilinogen forming, EC 4.2.1.24
   2 5-Aminolevulinate => 2 H2O + H+ + Porphobilinogen  (cytosol_0)
   Genes: Achromobacter_insuavis_AXX_A__.RAST.CDS.1971

3. porphobilinogen 4 2 carboxyethyl 3 carboxymethylpyrrol 2 ylmethyltransferase hydrolysing, EC 2.5.1.61, 4.3.1.8
   H2O + 4 Porphobilinogen => 4 NH3 + Hydroxymethylbilane  (cytosol_0)
   Genes: Achromobacter_insuavis_AXX_A__.RAST.CDS.3815

4. Hydroxymethylbilane hydro-lyase(cyclizing), EC 4.2.1.75
   Hydroxymethylbilane <=> H2O + UroporphyrinogenIII  (cytosol_0)
   Genes: Achromobacter_insuavis_AXX_A__.RAST.CDS.3816

5. Uroporphyrinogen-III carboxy-lyase, EC 4.1.1.37
   4 H+ + UroporphyrinogenIII <=> 4 CO2 + CoproporphyrinogenIII  (cytosol_0)
   Genes: Achromobacter_insuavis_AXX_A__.RAST.CDS.2535

6. coproporphyrinogen III S adenosyl L methionine oxidoreductasedecarboxylating, EC 1.3.98.3, 1.3.99.22
   2 S-Adenosyl-L-methionine + CoproporphyrinogenIII <=> 2 CO2 + 2 L-Methionine + ProtoporphyrinogenIX + 2 5'-Deoxyadenosine  (cytosol_0)
   Genes: Achromobacter_insuavis_AXX_A__.RAST.CDS.4126

7. Coproporphyrinogen:oxygen oxidoreductase(decarboxylating), EC 1.3.3.3
   O2 + 2 H+ + CoproporphyrinogenIII <=> 2 H2O + 2 CO2 + ProtoporphyrinogenIX  (cytosol_0)
   Genes: Achromobacter_insuavis_AXX_A__.RAST.CDS.3986

8. Protoporphyrinogen-IX:oxygen oxidoreductase, EC 1.3.3.4
   2 ProtoporphyrinogenIX + 3 O2 => 6 H2O + 2 Protoporphyrin  (cytosol_0)
   Genes: unknown gene

9. protoheme ferro lyase protoporphyrin forming, EC 4.99.1.1
   Protoporphyrin + Fe2+ <=> Heme + 2 H+  (cytosol_0)
   Genes: Achromobacter_insuavis_AXX_A__.RAST.CDS.3246

10. protoheme IX farnesyltransferase, EC 2.5.1.-
   H2O + Heme + Farnesyldiphosphate <=> PPi + H+ + hemeO  (cytosol_0)
   Genes: Achromobacter_insuavis_AXX_A__.RAST.CDS.2372

11. (S)-4-Amino-5-oxopentanoate 4,5-aminomutase, EC 5.4.3.8
   5-Aminolevulinate <=> L-Glutamate1-semialdehyde  (cytosol_0)
   Genes: Achromobacter_insuavis_AXX_A__.RAST.CDS.1908 or Achromobacter_insuavis_AXX_A__.RAST.CDS.1907 or Achromobacter_insuavis_AXX_A__.RAST.CDS.2733

12. L glutamate semialdehyde NADP plus oxidoreductaseL glutamyl tRNAGlu forming, EC 1.2.1.70
   NADPH + H+ + L-Glutamyl-tRNA-Glu <=> NADP + L-Glutamate1-semialdehyde + tRNA-Glu  (cytosol_0)
   Genes: Achromobacter_insuavis_AXX_A__.RAST.CDS.1641

13. L-Glutamate:tRNA(Glu) ligase (AMP-forming), EC 6.1.1.17, 6.1.1.24
   ATP + L-Glutamate + tRNA-Glu => PPi + AMP + H+ + L-Glutamyl-tRNA-Glu  (cytosol_0)
   Genes: Achromobacter_insuavis_AXX_A__.RAST.CDS.2785

14. S-Adenosyl-L-methionine:uroporphyrin-III C-methyltransferase, EC 4.99.1.4
   2 H+ + Siroheme <=> Sirohydrochlorin + Fe2+  (cytosol_0)
   Genes: Achromobacter_insuavis_AXX_A__.RAST.CDS.838

15. Fe(II):oxygen oxidoreductase, EC 1.16.3.1
   O2 + 4 H+ + 4 Fe2+ <=> 2 H2O + 4 fe3  (cytosol_0)
   Genes: Achromobacter_insuavis_AXX_A__.RAST.CDS.5367 or Achromobacter_insuavis_AXX_A__.RAST.CDS.4882

16. ATP:cobinamide Cobeta-adenosyltransferase, EC 2.5.1.17
   ATP + Cobinamide + H+ => Triphosphate + Adenosyl cobinamide  (cytosol_0)
   Genes: unknown gene

17. Adenosyl cobinamide kinase, EC 2.7.1.156
   Adenosyl cobinamide + ATP => H+ + ADP + Adenosyl cobinamide phosphate  (cytosol_0)
   Genes: unknown gene

18. Adenosyl cobinamide phosphate guanyltransferase, EC 2.7.7.62
   GTP + Adenosyl cobinamide phosphate => H+ + PPi + Adenosylcobinamide-GDP  (cytosol_0)
   Genes: unknown gene

19. Adenosylcobalamin 5'-phosphate synthase, EC 2.7.8.26
   alpha-Ribazole + Adenosylcobinamide-GDP => GMP + Calomide + H+  (cytosol_0)
   Genes: unknown gene

20. S-Adenosyl-L-methionine:uroporphyrin-III C-methyltransferase, EC 1.3.1.76
   Precorrin 2 + NAD => NADH + 2 H+ + Sirohydrochlorin  (cytosol_0)
   Genes: unknown gene

21. Nicotinate nucleotide dimethylbenzimidazole phospho D ribosyltransferase, EC 2.4.2.21
   Nicotinate ribonucleotide + Dimethylbenzimidazole => alpha-Ribazole 5'-phosphate + Niacin + H+  (cytosol_0)
   Genes: unknown gene

22. alpha-ribazole 5-phosphate phosphatase, EC 3.1.3.73
   alpha-Ribazole 5'-phosphate + H2O => alpha-Ribazole + Phosphate  (cytosol_0)
   Genes: unknown gene

Subsystem: Porphyrin and chlorophyll metabolism